output_orthofinder_from_CFT073 (PaulineGHG/aucomana): TCA cycle VIII (Chlamydia)
Organism: an organism or community that the file does not name
6 reactions and 18 genes.

1. 2-oxoglutarate dehydrogenase complex (2OXOGLUTARATEDEH-RXN)
   2-oxoglutarate + CoA + NAD+ => succinyl-CoA + CO2 + NADH  (cytosol)
   Genes: (UTI89_C4630) or (UTI89_C4633) or (UTI89_C0721) or (UTI89_C0129)

2. Succinyl-CoA synthetase (SUCCCOASYN-RXN)
   succinate + CoA + ATP <=> succinyl-CoA + ADP + phosphate  (cytosol)
   Genes: (UTI89_C0723) or (UTI89_C4635) or (UTI89_C4634) or (UTI89_C0724)

3. Aspartate aminotransferase (ASPAMINOTRANS-RXN)
   L-aspartate + 2-oxoglutarate <=> oxaloacetate + L-glutamate  (cytosol)
   Genes: UTI89_C1000

4. NAD-dependent malic enzyme (MALATE-DEH-RXN)
   (S)-malate + NAD+ <=> oxaloacetate + NADH + H+  (cytosol)
   Genes: (UTI89_C3667) or (UTI89_C1697)

5. Fumarate hydratase class II (FUMHYDR-RXN)
   (S)-malate <=> H2O + fumarate  (cytosol)
   Genes: (UTI89_C1800) or (UTI89_C4715) or (UTI89_C1799)

6. Succinate dehydrogenase flavoprotein subunit (RXN-14971)
   an electron-transfer quinone + succinate <=> an electron-transfer quinol + fumarate  (cytosol)
   Genes: (UTI89_C0719) or (UTI89_C4753) or (UTI89_C0720) or (UTI89_C4754)